seed:Ribonucleotide reduction/ATP to dATP in Escherichia coli K-12
Subsystem of Escherichia coli str. K-12 substr. MG1655 (brsynth/rpExtractSink), a genome-scale metabolic model of Escherichia coli K-12. It holds 4 reactions and 4 genes.
The model file names no subsystems; reactions are grouped by the subsystem or pathway that their identifiers have in BiGG, VMH, KEGG or MetaCyc, so a group may be only a fragment of its pathway.

1. R26362FF0, EC 1.17.4.1
   H(+) + ADP + thioredoxin -> thioredoxin disulfide + H2O + dADP  (cytoplasm)
   Genes: (RIR1_ECOLI and RIR2_ECOLI and THIO2_ECOLI) or (RIR1_ECOLI and RIR2_ECOLI and THIO_ECOLI)
   KEGG R02017; MetaNetX MNXR104060

2. R784301B1, EC 1.17.4.1
   H(+) + UDP + thioredoxin -> thioredoxin disulfide + H2O + dUDP  (cytoplasm)
   Genes: (RIR1_ECOLI and RIR2_ECOLI and THIO2_ECOLI) or (RIR1_ECOLI and RIR2_ECOLI and THIO_ECOLI)
   KEGG R02018; MetaNetX MNXR104066

3. R7F408F74, EC 1.17.4.1, 1.17.4.2
   H(+) + CDP + thioredoxin -> thioredoxin disulfide + H2O + dCDP  (cytoplasm)
   Genes: (RIR1_ECOLI and RIR2_ECOLI and THIO2_ECOLI) or (RIR1_ECOLI and RIR2_ECOLI and THIO_ECOLI)
   KEGG R02024; MetaNetX MNXR104064

4. RA88B6AA, EC 1.17.4.1
   H(+) + GDP + thioredoxin -> thioredoxin disulfide + H2O + dGDP  (cytoplasm)
   Genes: (RIR1_ECOLI and RIR2_ECOLI and THIO2_ECOLI) or (RIR1_ECOLI and RIR2_ECOLI and THIO_ECOLI)
   KEGG R02019; MetaNetX MNXR104062